Ascorbate and aldarate metabolism in Helicobacter pylori (strain P12)
Subsystem of Path2Models BMID000000142024, a genome-scale metabolic model of Helicobacter pylori (strain P12). It holds 1 reaction.
The model assigns no subsystems; reactions are grouped by the KEGG pathway of their KEGG reaction, so a group may be only a fragment of its pathway. Arrows are two-way because the pipeline did not curate directions.

1. UDP-glucose:NAD+ 6-oxidoreductase, EC 1.1.1.22
   H2O + UDP-D-glucose(2-) + 2 NAD(+) <=> 3 H(+) + 2 NADH(2-) + UDP-alpha-D-glucuronate(3-)  (intracellular)